Sulfur metabolism - Rhodococcus sp. M8-50
KEGG pathway rhos00920
Organism: Rhodococcus sp. M8-50 (Prokaryotes > Bacteria > Actinomycetota > Rhodococcus)
Genes are placed on KEGG's reference pathway by orthology. The organism may not use every step.
Only part of this genome's gene assignments is listed here.
Class: Metabolism > Energy metabolism

Sulfur is an essential element for life and the metabolism of organic sulfur compounds plays an important role in the global sulfur cycle. Sulfur occurs in various oxidation states ranging from +6 in sulfate to -2 in sulfide (H2S). Sulfate reduction can occur in both an energy consuming assimilatory pathway and an energy producing dissimilatory pathway. The assimilatory pathway, which is found in a wide range of organisms, produces reduced sulfur compounds for the biosynthesis of S-containing amino acids and does not lead to direct excretion of sulfide. In the dissimilatory pathway, which is restricted to obligatory anaerobic bacterial and archaeal lineages, sulfate (or sulfur) is the terminal electron acceptor of the respiratory chain producing large quantities of inorganic sulfide. Both pathways start from the activation of sulfate by reaction with ATP to form adenylyl sulfate (APS). In the assimilatory pathway APS is converted to 3'-phosphoadenylyl sulfate (PAPS) and then reduced to sulfite, and sulfite is further reduced to sulfide by the assimilatory sulfite reductase. In the dissimilatory pathway APS is directly reduced to sulfite, and sulfite is further reduced to sulfide by the dissimilatory sulfite reductase. The capacity for oxidation of sulfur is quite widespread among bacteria and archaea, comprising phototrophs and chemolithoautotrophs. The SOX (sulfur-oxidation) system is a well-known sulfur oxidation pathway and is found in both photosynthetic and non-photosynthetic sulfur-oxidizing bacteria. Green sulfur bacteria and purple sulfur bacteria carry out anoxygenic photosynthesis with reduced sulfur compounds such as sulfide and elemental sulfur, as well as thiosulfate (in some species with the SOX system), as the electron donor for photoautotrophic growth. In some chemolithoautotrophic sulfur oxidizers (such as Thiobacillus denitrificans), it has been suggested that dissimilatory sulfur reduction enzymes operate in the reverse direction, forming a sulfur oxidation pathway from sulfite to APS and then to sulfate.

Assimilatory sulfate reduction, sulfate => H2S (module M00176, complete in this genome)
1) Sulfate <=> Adenylyl sulfate. ATP + Sulfate <=> Diphosphate + Adenylyl sulfate (R00529, EC 2.7.7.4). Catalysed by bifunctional enzyme CysN/CysC: cysC (QWW67_27985); sulfate adenylyltransferase subunit 2: cysD (QWW67_05860), cysD (QWW67_27980).
2) Adenylyl sulfate => 3'-Phosphoadenylyl sulfate. ATP + Adenylyl sulfate <=> ADP + 3'-Phosphoadenylyl sulfate (R00509, EC 2.7.1.25). Catalysed by bifunctional enzyme CysN/CysC: cysC.
3) 3'-Phosphoadenylyl sulfate => Sulfite. Reaction R02021.
4) Sulfite <=> Hydrogen sulfide. Reaction R00858 or R00859.

Further reactions
- L-Serine => O-Acetyl-L-serine. L-Serine + Acetyl-CoA <=> O-Acetyl-L-serine + CoA (R00586, EC 2.3.1.30). Catalysed by serine O-acetyltransferase: QWW67_25055.
- L-Homoserine => O-Succinyl-L-homoserine. Succinyl-CoA + L-Homoserine <=> CoA + O-Succinyl-L-homoserine (R01777, EC 2.3.1.46). Catalysed by homoserine O-acetyltransferase/O-succinyltransferase: QWW67_07465.
- Dimethyl sulfone => Methanesulfonic acid. Dimethyl sulfone + 2 Reduced FMN + 2 Oxygen <=> Methanesulfonic acid + Formaldehyde + 2 FMN + 2 H2O (R10203, EC 1.14.14.35). Catalysed by dimethylsulfone monooxygenase: sfnG (QWW67_16485).

Other genes on the map
- cysT (QWW67_16360): sulfate/thiosulfate transport system permease protein [K02046]
- QWW67_16355: sulfate ABC transporter substrate-binding protein [K23163]

Modules complete in this genome
- Cysteine biosynthesis, serine => cysteine (M00021)
- Assimilatory sulfate reduction, sulfate => H2S (M00176)
